Cardiolipin Biosynthesis CL(16:0/22:5(7Z,10Z,13Z,16Z,19Z)/22:5(4Z,7Z,10Z,13Z,16Z)/22:6(4Z,7Z,10Z,13Z,16Z,19Z)) (SMP0077634, PW078650)

Organism: Bos taurus
Category: Metabolic

Summary:
Cardiolipin (CL) is an important component of the inner mitochondrial membrane where it constitutes about 20% of the total lipid composition. It is essential for the optimal function of numerous enzymes that are involved in mitochondrial energy metabolism. (Wikipedia) Cardiolipin biosynthesis occurs mainly in the mitochondria, but there also exists an alternative synthesis route for CDP-diacylglycerol that takes place in the endoplasmic reticulum. This second route may supplement this pathway. All membrane-localized enzymes are coloured dark green in the image. First, dihydroxyacetone phosphate (or glycerone phosphate) from glycolysis is used by the cytosolic enzyme glycerol-3-phosphate dehydrogenase [NAD(+)] to synthesize sn-glycerol 3-phosphate. Second, the mitochondrial outer membrane enzyme glycerol-3-phosphate acyltransferase esterifies an acyl-group to the sn-1 position of sn-glycerol 3-phosphate to form 1-acyl-sn-glycerol 3-phosphate (lysophosphatidic acid or LPA). Third, the enzyme 1-acyl-sn-glycerol-3-phosphate acyltransferase converts LPA into phosphatidic acid (PA or 1,2-diacyl-sn-glycerol 3-phosphate) by esterifying an acyl-group to the sn-2 position of the glycerol backbone. PA is then transferred to the inner mitochondrial membrane to continue cardiolipin synthesis. Fourth, magnesium-dependent phosphatidate cytidylyltransferase catalyzes the conversion of PA into CDP-diacylglycerol. Fifth, CDP-diacylglycerol--glycerol-3-phosphate 3-phosphatidyltransferase synthesizes phosphatidylglycerophosphate (PGP). Sixth, phosphatidylglycerophosphatase and protein-tyrosine phosphatase dephosphorylates PGP to form phosphatidylglycerol (PG). Last, cardiolipin synthase catalyzes the synthesis of cardiolipin by transferring a phosphatidyl group from a second CDP-diacylglycerol to PG. It requires a divalent metal cation cofactor.

Reactions and transport:
1. NADH + Dihydroxyacetone phosphate + Hydrogen Ion => NAD + Glycerol 3-phosphate; catalyst: Glycerol-3-phosphate dehydrogenase [NAD(+)], cytoplasmic (GPD1)
2. Palmityl-CoA + Glycerol 3-phosphate => Coenzyme A + LPA(16:0/0:0); catalyst: Dihydroxyacetone phosphate acyltransferase (GNPAT)
3. Clupanodonoyl-CoA + LPA(16:0/0:0) => Coenzyme A + PA(16:0/22:5(7Z,10Z,13Z,16Z,19Z)); catalyst: 1-acyl-sn-glycerol-3-phosphate acyltransferase delta (AGPAT4)
4. Transport: PA(16:0/22:5(7Z,10Z,13Z,16Z,19Z)) [Mitochondrial Outer Membrane] => PA(16:0/22:5(7Z,10Z,13Z,16Z,19Z)) [Mitochondrial Inner Membrane]
5. PA(16:0/22:5(7Z,10Z,13Z,16Z,19Z)) + Cytidine triphosphate => CDP-DG(16:0/22:5(7Z,10Z,13Z,16Z,19Z)) + Pyrophosphate; catalyst: Phosphatidate cytidylyltransferase 2 (CDS2); EC 2.7.7.41
6. CDP-DG(16:0/22:5(7Z,10Z,13Z,16Z,19Z)) + Glycerol 3-phosphate => Cytidine monophosphate + PGP(16:0/22:5(7Z,10Z,13Z,16Z,19Z)); catalyst: CDP-diacylglycerol--glycerol-3-phosphate 3-phosphatidyltransferase, mitochondrial (PGS1); EC 2.7.8.5
7. Water + PGP(16:0/22:5(7Z,10Z,13Z,16Z,19Z)) => PG(16:0/22:5(7Z,10Z,13Z,16Z,19Z)) + Phosphate; catalyst: Protein tyrosine phosphatase, mitochondrial 1 (PTPMT1)
8. PG(16:0/22:5(7Z,10Z,13Z,16Z,19Z)) + CDP-DG(22:5(4Z,7Z,10Z,13Z,16Z)/22:6(4Z,7Z,10Z,13Z,16Z,19Z)) => Cytidine monophosphate + CL(16:0/22:5(7Z,10Z,13Z,16Z,19Z)/22:5(4Z,7Z,10Z,13Z,16Z)/22:6(4Z,7Z,10Z,13Z,16Z,19Z)); catalyst: CRLS1 protein (CRLS1)

Linked pathways:
Glycolysis via Dihydroxyacetone phosphate

Proteins:
Glycerol-3-phosphate dehydrogenase [NAD(+)], cytoplasmic (GPD1, Q5EA88); Phosphatidate cytidylyltransferase 2 (CDS2, A0JNC1); Dihydroxyacetone phosphate acyltransferase (GNPAT, A4IF87); CDP-diacylglycerol--glycerol-3-phosphate 3-phosphatidyltransferase, mitochondrial (PGS1, Q2KJ28); CRLS1 protein (CRLS1, A5PJS7); Protein tyrosine phosphatase, mitochondrial 1 (PTPMT1, Q2NKZ7); 1-acyl-sn-glycerol-3-phosphate acyltransferase delta (AGPAT4, Q5E9R2)

Metabolites:
CDP-DG(16:0/22:5(7Z,10Z,13Z,16Z,19Z)); CDP-DG(22:5(4Z,7Z,10Z,13Z,16Z)/22:6(4Z,7Z,10Z,13Z,16Z,19Z)); CL(16:0/22:5(7Z,10Z,13Z,16Z,19Z)/22:5(4Z,7Z,10Z,13Z,16Z)/22:6(4Z,7Z,10Z,13Z,16Z,19Z)); Clupanodonoyl-CoA; Coenzyme A; Cytidine monophosphate; Cytidine triphosphate; Dihydroxyacetone phosphate; Glycerol 3-phosphate; Hydrogen Ion; LPA(16:0/0:0); NAD; NADH; PA(16:0/22:5(7Z,10Z,13Z,16Z,19Z)); PG(16:0/22:5(7Z,10Z,13Z,16Z,19Z)); PGP(16:0/22:5(7Z,10Z,13Z,16Z,19Z)); Palmityl-CoA; Phosphate; Pyrophosphate; Water